N-glycan metabolism in Homo sapiens
Subsystem of blankName (saracardoso/Metabolic_Models), a genome-scale metabolic model of Homo sapiens. It holds 84 reactions and 69 genes.

1. MAR07274, EC 2.4.1.258
   dolichyl-phosphate-D-mannose + G00006 => dolichyl-phosphate + G10595 + H+  (endoplasmic reticulum)
   Genes: ALG3
   KEGG R06258; MetaNetX MNXR110092

2. MAR07261, EC 2.4.1.256
   dolichyl-phosphate + H2O => dolichol + Pi  (endoplasmic reticulum)
   Genes: ALG10
   KEGG R04861; MetaNetX MNXR109172, MNXR97724 Closed in the default model.

3. Dolichol Diffusion, Human (Uterus), EC 3.6.1.43
   dolichol [endoplasmic reticulum] => dolichol [cytosol]
   MetaNetX MNXR97704 Closed in the default model.

4. MAR07263, EC 2.7.1.108
   CTP + dolichol => CDP + dolichyl-phosphate + H+  (cytosol)
   Genes: DOLK
   KEGG R01018; MetaNetX MNXR106791 Closed in the default model.

5. MAR07264, EC 2.7.8.15
   dolichyl-phosphate + UDP-N-acetylglucosamine => N-acetyl-D-glucosaminyldiphosphodolichol + UMP  (cytosol)
   Genes: DPAGT1
   KEGG R05969; MetaNetX MNXR106786

6. MAR07265, EC 2.4.1.141
   N-acetyl-D-glucosaminyldiphosphodolichol + UDP-N-acetylglucosamine => H+ + N,N-chitobiosyldiphosphodolichol + UDP  (cytosol)
   Genes: ALG13 or ALG14
   KEGG R05970; MetaNetX MNXR100208

7. MAR07266, EC 2.4.1.142
   GDP-mannose + N,N-chitobiosyldiphosphodolichol => beta-D-mannosyldiacetylchitobiosyldiphosphodolichol + GDP + H+  (cytosol)
   Genes: ALG1
   KEGG R05972; MetaNetX MNXR108930

8. MAR07267, EC 2.4.1.132
   beta-D-mannosyldiacetylchitobiosyldiphosphodolichol + GDP-mannose => alpha-D-mannosyl-beta-D-mannosyl-diacetylchitobiosyldiphosphodolichol + GDP + H+  (cytosol)
   Genes: ALG2
   KEGG R05002; MetaNetX MNXR109280

9. MAR07268, EC 2.4.1.257
   alpha-D-mannosyl-beta-D-mannosyl-diacetylchitobiosyldiphosphodolichol + GDP-mannose => G00005 + GDP + H+  (cytosol)
   Genes: ALG2
   KEGG R06238; MetaNetX MNXR110084

10. MAR07269, EC 2.4.1.131
   G00005 + GDP-mannose => G10526 + GDP + H+  (cytosol)
   Genes: ALG11
   KEGG R06127; MetaNetX MNXR110030

11. MAR07270, EC 2.4.1.131
   G10526 + GDP-mannose => G00006 + GDP + H+  (cytosol)
   Genes: ALG11
   KEGG R06128; MetaNetX MNXR110031

12. MAR07271, EC 2.4.1.83
   dolichyl-phosphate + GDP-mannose => dolichyl-phosphate-D-mannose + GDP  (cytosol)
   Genes: (DPM1 and DPM2 and DPM3) or ALG12
   KEGG R01009; MetaNetX MNXR106788

13. UDPglucose:Dolichyl-Phosphate Beta-D-Glucosyltransferase (Liver), EC 2.4.1.117
   dolichyl-phosphate + UDP-glucose => UDP + dolichyl-D-glucosyl-phosphate  (cytosol)
   Genes: ALG5
   Evidence: PMID 8280060
   MetaNetX MNXR105050

14. Dolichyl Beta-D-Glucosyl Phosphate Flippase (Liver)
   dolichyl-D-glucosyl-phosphate [cytosol] => dolichyl-D-glucosyl-phosphate [endoplasmic reticulum]
   Evidence: PMID 12137737
   MetaNetX MNXR97697

15. MAR07279, EC 2.4.1.267
   dolichyl-D-glucosyl-phosphate + G00007 => dolichyl-phosphate + G10598 + H+  (endoplasmic reticulum)
   Genes: ALG6
   KEGG R06262; MetaNetX MNXR110096

16. MAR07278, EC 2.4.1.117
   dolichyl-phosphate + UDP-glucose => dolichyl-D-glucosyl-phosphate + UDP  (endoplasmic reticulum)
   Genes: ALG5
   KEGG R01005; MetaNetX MNXR106784

17. MAR07280, EC 2.4.1.265
   dolichyl-D-glucosyl-phosphate + G10598 => dolichyl-phosphate + G10599 + H+  (endoplasmic reticulum)
   Genes: ALG8
   KEGG R06263; MetaNetX MNXR110097

18. MAR07281, EC 2.4.1.256
   dolichyl-D-glucosyl-phosphate + G10599 => (Glc)3 (GlcNAc)2 (Man)9 (PP-Dol)1 + dolichyl-phosphate + H+  (endoplasmic reticulum)
   Genes: ALG10 or ALG10B or ALG8
   KEGG R06264; MetaNetX MNXR110098

19. MAR07285, EC 2.4.99.18
   (Glc)3 (GlcNAc)2 (Man)9 (PP-Dol)1 + [protein]-L-asparagine => (alpha-D-Glucosyl)3-(alpha-D-mannosyl)8-beta-D-mannosyl-diacetylchitobiosyl-L-asparagine (protein) + dolichyl-diphosphate + H+  (endoplasmic reticulum)
   Genes: (RPN2 and DAD1 and STT3A and RPN1 and DDOST) or (TUSC3 and RPN2 and DAD1 and STT3B and RPN1 and DDOST)
   MetaNetX MNXR97691

20. MAR07286, EC 3.2.1.106
   (alpha-D-Glucosyl)3-(alpha-D-mannosyl)8-beta-D-mannosyl-diacetylchitobiosyl-L-asparagine (protein) + H2O => (alpha-D-Glucosyl)2-(alpha-D-mannosyl)8-beta-D-mannosyl-diacetylchitobiosyl-L-asparagine (protein) + glucose  (endoplasmic reticulum)
   Genes: MOGS
   MetaNetX MNXR101502

21. MAR07287, EC 3.2.1.84
   (alpha-D-Glucosyl)2-(alpha-D-mannosyl)8-beta-D-mannosyl-diacetylchitobiosyl-L-asparagine (protein) + H2O => (alpha-D-Glucosyl)-(alpha-D-mannosyl)8-beta-D-mannosyl-diacetylchitobiosyl-L-asparagine (protein) + glucose  (endoplasmic reticulum)
   Genes: GANAB
   MetaNetX MNXR101506

22. MAR07288
   (alpha-D-Glucosyl)-(alpha-D-mannosyl)8-beta-D-mannosyl-diacetylchitobiosyl-L-asparagine (protein) + H2O => glucosyl-(alpha-D-mannosyl)7-beta-D-mannosyl-diacetylchitobiosyl-L-asparagine, isoform C (protein) + mannose  (endoplasmic reticulum)
   MetaNetX MNXR101381 Closed in the default model.

23. MAR07291, EC 3.2.1.113
   glucosyl-(alpha-D-mannosyl)7-beta-D-mannosyl-diacetylchitobiosyl-L-asparagine, isoform C (protein) + H2O => glucosyl-(alpha-D-mannosyl)6-beta-D-mannosyl-diacetylchitobiosyl-L-asparagine (protein) + mannose  (endoplasmic reticulum)
   Genes: MAN1A1 or MAN1C1 or MAN1B1 or MAN1A2
   MetaNetX MNXR101378 Closed in the default model.

24. MAR07289, EC 3.2.1.113
   (alpha-D-Glucosyl)-(alpha-D-mannosyl)8-beta-D-mannosyl-diacetylchitobiosyl-L-asparagine (protein) + H2O => glucosyl-(alpha-D-mannosyl)7-beta-D-mannosyl-diacetylchitobiosyl-L-asparagine, isoform B (protein) + mannose  (endoplasmic reticulum)
   Genes: MAN1A1 or MAN1C1 or MAN1B1 or MAN1A2
   MetaNetX MNXR101379

25. MAR07292
   glucosyl-(alpha-D-mannosyl)7-beta-D-mannosyl-diacetylchitobiosyl-L-asparagine, isoform B (protein) + H2O => glucosyl-(alpha-D-mannosyl)6-beta-D-mannosyl-diacetylchitobiosyl-L-asparagine (protein) + mannose  (endoplasmic reticulum)
   MetaNetX MNXR101380

26. MAR07290
   (alpha-D-Glucosyl)-(alpha-D-mannosyl)8-beta-D-mannosyl-diacetylchitobiosyl-L-asparagine (protein) + H2O => (alpha-D-mannosyl)8-beta-D-mannosyl-diacetylchitobiosyl-L-asparagine (protein) + glucose  (endoplasmic reticulum)
   MetaNetX MNXR101511 Closed in the default model.

27. MAR07293, EC 3.2.1.113
   (alpha-D-mannosyl)8-beta-D-mannosyl-diacetylchitobiosyl-L-asparagine (protein) + H2O => (alpha-D-mannosyl)7-beta-D-mannosyl-diacetylchitobiosyl-L-asparagine, isoform B (protein) + mannose  (endoplasmic reticulum)
   Genes: MAN1A1 or MAN1C1 or MAN1B1 or MAN1A2
   MetaNetX MNXR101652 Closed in the default model.

28. MAR08691
   dolichyl-diphosphate + H2O => dolichyl-phosphate + H+ + Pi  (endoplasmic reticulum)
   Genes: DOLPP1
   KEGG R01004; MetaNetX MNXR106783

29. MAR08692
   dolichyl-D-glucosyl-phosphate + H2O => dolichyl-phosphate + glucose + H+  (endoplasmic reticulum)
   MetaNetX MNXR97703 Closed in the default model.

30. MAR07275, EC 2.4.1.259
   dolichyl-phosphate-D-mannose + G10595 => dolichyl-phosphate + G10596 + H+  (endoplasmic reticulum)
   Genes: (DPM1 and DPM2 and DPM3) or ALG9
   KEGG R06259; MetaNetX MNXR110093

31. MAR07276, EC 2.4.1.260
   dolichyl-phosphate-D-mannose + G10596 => dolichyl-phosphate + G10597 + H+  (endoplasmic reticulum)
   Genes: ALG12 or ALG3
   KEGG R06260; MetaNetX MNXR110094

32. MAR07277, EC 2.4.1.261
   dolichyl-phosphate-D-mannose + G10597 => dolichyl-phosphate + G00007 + H+  (endoplasmic reticulum)
   Genes: ALG9
   KEGG R06261; MetaNetX MNXR110095

33. MAR07301
   (alpha-D-Glucosyl)3-(alpha-D-mannosyl)8-beta-D-mannosyl-diacetylchitobiosyl-L-asparagine (protein) + 4 H2O => (alpha-D-mannosyl)7-beta-D-mannosyl-diacetylchitobiosyl-L-asparagine, isoform A (protein) + 3 glucose + mannose  (Golgi apparatus)
   MetaNetX MNXR97928 Closed in the default model.

34. MAR07310, EC 3.2.1.113
   (alpha-D-mannosyl)7-beta-D-mannosyl-diacetylchitobiosyl-L-asparagine, isoform A (protein) + H2O => (alpha-D-mannosyl)6-beta-D-mannosyl-diacetylchitobiosyl-L-asparagine (protein) (A) + mannose  (Golgi apparatus)
   Genes: MAN1A1 or MAN1C1 or MAN1B1 or MAN1A2
   MetaNetX MNXR101646 Closed in the default model.

35. MAR07315, EC 3.2.1.113
   (alpha-D-mannosyl)6-beta-D-mannosyl-diacetylchitobiosyl-L-asparagine (protein) (A) + H2O => (alpha-D-mannosyl)5-beta-D-mannosyl-diacetylchitobiosyl-L-asparagine (protein) (C) + mannose  (Golgi apparatus)
   Genes: MAN1A1 or MAN1C1 or MAN1B1 or MAN1A2
   MetaNetX MNXR101644 Closed in the default model.

36. MAR07320, EC 3.2.1.113
   (alpha-D-mannosyl)5-beta-D-mannosyl-diacetylchitobiosyl-L-asparagine (protein) (C) + H2O => (alpha-D-mannosyl)4-beta-D-mannosyl-diacetylchitobiosyl-L-asparagine (protein) + mannose  (Golgi apparatus)
   Genes: MAN1A1 or MAN1C1 or MAN1B1 or MAN1A2
   MetaNetX MNXR101638 Closed in the default model.

37. MAR07323, EC 2.4.1.101
   (alpha-D-mannosyl)4-beta-D-mannosyl-diacetylchitobiosyl-L-asparagine (protein) + UDP-N-acetylglucosamine => H+ + nm4masn + UDP  (Golgi apparatus)
   Genes: MGAT1
   MetaNetX MNXR101288

38. MAR07324, EC 3.2.1.114
   2 H2O + nm4masn => 2 mannose + nm2masn  (Golgi apparatus)
   Genes: MAN2A1 or MAN2A2
   MetaNetX MNXR101283

39. MAR07325, EC 2.4.1.143
   nm2masn + UDP-N-acetylglucosamine => H+ + n2m2masn + UDP  (Golgi apparatus)
   Genes: MGAT2
   MetaNetX MNXR101310

40. MAR07326, EC 2.4.1.144
   n2m2masn + UDP-N-acetylglucosamine => H+ + n2m2nmasn + UDP  (Golgi apparatus)
   Genes: MGAT3
   KEGG R05986; MetaNetX MNXR101293, MNXR109977

41. MAR07327, EC 2.4.1.145
   n2m2masn + UDP-N-acetylglucosamine => G00020 + H+ + UDP  (Golgi apparatus)
   Genes: MGAT4A or MGAT4B or MGAT4C
   KEGG R05987; MetaNetX MNXR109978 Closed in the default model.

42. MAR07328, EC 2.4.1.155
   G00020 + UDP-N-acetylglucosamine => G00021 + H+ + UDP  (Golgi apparatus)
   Genes: MGAT5
   KEGG R05991; MetaNetX MNXR109982 Closed in the default model.

43. MAR07329, EC 2.4.1.201
   G00021 + UDP-N-acetylglucosamine => G00022 + H+ + UDP  (Golgi apparatus)
   Genes: MGAT4C
   Evidence: PMID 10570912
   KEGG R05992; MetaNetX MNXR109983 Closed in the default model.

44. MAR07332, EC 2.4.1.68
   GDP-L-fucose + n2m2masn => fn2m2masn + GDP + H+  (Golgi apparatus)
   Genes: FUT8
   MetaNetX MNXR99085 Closed in the default model.

45. MAR07333, EC 2.4.1.38
   fn2m2masn + 2 UDP-galactose => 2 H+ + l2fn2m2masn + 2 UDP  (Golgi apparatus)
   Genes: B4GALT1 or B4GALT2 or B4GALT5 or B4GALT3
   MetaNetX MNXR99822 Closed in the default model.

46. MAR07334, EC 2.4.99.1
   2 CMP-N-acetylneuraminate + l2fn2m2masn => 2 CMP + 2 H+ + PA6  (Golgi apparatus)
   Genes: ST6GAL1 or ST6GAL2
   MetaNetX MNXR104148 Closed in the default model.

47. MAR08693, EC 2.4.1.145
   n2m2masn + UDP-N-acetylglucosamine => H+ + n3m2masn + UDP  (Golgi apparatus)
   Genes: MGAT4A or MGAT4B or MGAT4C
   MetaNetX MNXR101292 Closed in the default model.

48. MAR08694, EC 2.4.1.155
   n3m2masn + UDP-N-acetylglucosamine => H+ + n4m2masn + UDP  (Golgi apparatus)
   Genes: MGAT5
   MetaNetX MNXR101308 Closed in the default model.

49. MAR08695
   n4m2masn + UDP-N-acetylglucosamine => H+ + n5m2masn + UDP  (Golgi apparatus)
   MetaNetX MNXR101304 Closed in the default model.

50. MAR07313, EC 3.2.1.113
   (alpha-D-mannosyl)7-beta-D-mannosyl-diacetylchitobiosyl-L-asparagine, isoform A (protein) + H2O => (alpha-D-mannosyl)6-beta-D-mannosyl-diacetylchitobiosyl-L-asparagine (protein) (C) + mannose  (Golgi apparatus)
   Genes: MAN1A1 or MAN1C1 or MAN1B1 or MAN1A2
   MetaNetX MNXR101649 Closed in the default model.

51. MAR07319, EC 3.2.1.113
   (alpha-D-mannosyl)6-beta-D-mannosyl-diacetylchitobiosyl-L-asparagine (protein) (C) + H2O => (alpha-D-mannosyl)5-beta-D-mannosyl-diacetylchitobiosyl-L-asparagine (protein) (C) + mannose  (Golgi apparatus)
   Genes: MAN1A1 or MAN1C1 or MAN1B1 or MAN1A2
   MetaNetX MNXR101645 Closed in the default model.

52. MAR07302
   (alpha-D-Glucosyl)2-(alpha-D-mannosyl)8-beta-D-mannosyl-diacetylchitobiosyl-L-asparagine (protein) + 3 H2O => (alpha-D-mannosyl)7-beta-D-mannosyl-diacetylchitobiosyl-L-asparagine, isoform A (protein) + 2 glucose + mannose  (Golgi apparatus)
   MetaNetX MNXR97927 Closed in the default model.

53. MAR07303
   (alpha-D-Glucosyl)-(alpha-D-mannosyl)8-beta-D-mannosyl-diacetylchitobiosyl-L-asparagine (protein) + 2 H2O => (alpha-D-mannosyl)7-beta-D-mannosyl-diacetylchitobiosyl-L-asparagine, isoform A (protein) + glucose + mannose  (Golgi apparatus)
   MetaNetX MNXR97926 Closed in the default model.

54. MAR07304
   glucosyl-(alpha-D-mannosyl)7-beta-D-mannosyl-diacetylchitobiosyl-L-asparagine, isoform C (protein) + 2 H2O => (alpha-D-mannosyl)6-beta-D-mannosyl-diacetylchitobiosyl-L-asparagine (protein) (C) + glucose + mannose  (Golgi apparatus)
   MetaNetX MNXR97929 Closed in the default model.

55. MAR07305
   glucosyl-(alpha-D-mannosyl)7-beta-D-mannosyl-diacetylchitobiosyl-L-asparagine, isoform B (protein) + 2 H2O => (alpha-D-mannosyl)6-beta-D-mannosyl-diacetylchitobiosyl-L-asparagine (protein) (B2) + glucose + mannose  (Golgi apparatus)
   MetaNetX MNXR97930 Closed in the default model.

56. MAR07317, EC 3.2.1.113
   (alpha-D-mannosyl)6-beta-D-mannosyl-diacetylchitobiosyl-L-asparagine (protein) (B2) + H2O => (alpha-D-mannosyl)5-beta-D-mannosyl-diacetylchitobiosyl-L-asparagine (protein) (B1) + mannose  (Golgi apparatus)
   Genes: MAN1A1 or MAN1C1 or MAN1B1 or MAN1A2
   MetaNetX MNXR101642 Closed in the default model.

57. MAR07321, EC 3.2.1.113
   (alpha-D-mannosyl)5-beta-D-mannosyl-diacetylchitobiosyl-L-asparagine (protein) (B1) + H2O => (alpha-D-mannosyl)4-beta-D-mannosyl-diacetylchitobiosyl-L-asparagine (protein) + mannose  (Golgi apparatus)
   Genes: MAN1A1 or MAN1C1 or MAN1B1 or MAN1A2
   MetaNetX MNXR101639

58. MAR07318, EC 3.2.1.113
   (alpha-D-mannosyl)6-beta-D-mannosyl-diacetylchitobiosyl-L-asparagine (protein) (B2) + H2O => (alpha-D-mannosyl)5-beta-D-mannosyl-diacetylchitobiosyl-L-asparagine (protein) (B2) + mannose  (Golgi apparatus)
   Genes: MAN1A1 or MAN1C1 or MAN1B1 or MAN1A2
   MetaNetX MNXR101643 Closed in the default model.

59. MAR07322, EC 3.2.1.113
   (alpha-D-mannosyl)5-beta-D-mannosyl-diacetylchitobiosyl-L-asparagine (protein) (B2) + H2O => (alpha-D-mannosyl)4-beta-D-mannosyl-diacetylchitobiosyl-L-asparagine (protein) + mannose  (Golgi apparatus)
   Genes: MAN1A1 or MAN1C1 or MAN1B1 or MAN1A2
   MetaNetX MNXR101640 Closed in the default model.

60. MAR07306
   glucosyl-(alpha-D-mannosyl)6-beta-D-mannosyl-diacetylchitobiosyl-L-asparagine (protein) + 2 H2O => (alpha-D-mannosyl)5-beta-D-mannosyl-diacetylchitobiosyl-L-asparagine (protein) (B1) + glucose + mannose  (Golgi apparatus)
   MetaNetX MNXR97931

61. MAR07308, EC 3.2.1.113
   (alpha-D-mannosyl)8-beta-D-mannosyl-diacetylchitobiosyl-L-asparagine (protein) + H2O => (alpha-D-mannosyl)7-beta-D-mannosyl-diacetylchitobiosyl-L-asparagine, isoform A (protein) + mannose  (Golgi apparatus)
   Genes: MAN1A1 or MAN1C1 or MAN1B1 or MAN1A2
   MetaNetX MNXR101651 Closed in the default model.

62. MAR07309, EC 3.2.1.113
   (alpha-D-mannosyl)8-beta-D-mannosyl-diacetylchitobiosyl-L-asparagine (protein) + H2O => (alpha-D-mannosyl)7-beta-D-mannosyl-diacetylchitobiosyl-L-asparagine, isoform C (protein) + mannose  (Golgi apparatus)
   Genes: MAN1A1 or MAN1C1 or MAN1B1 or MAN1A2
   MetaNetX MNXR101653 Closed in the default model.

63. MAR07314, EC 3.2.1.113
   (alpha-D-mannosyl)7-beta-D-mannosyl-diacetylchitobiosyl-L-asparagine, isoform C (protein) + H2O => (alpha-D-mannosyl)6-beta-D-mannosyl-diacetylchitobiosyl-L-asparagine (protein) (C) + mannose  (Golgi apparatus)
   Genes: MAN1A1 or MAN1C1 or MAN1B1 or MAN1A2
   MetaNetX MNXR101650 Closed in the default model.

64. MAR07311, EC 3.2.1.113
   (alpha-D-mannosyl)7-beta-D-mannosyl-diacetylchitobiosyl-L-asparagine, isoform B (protein) + H2O => (alpha-D-mannosyl)6-beta-D-mannosyl-diacetylchitobiosyl-L-asparagine (protein) (B1) + mannose  (Golgi apparatus)
   Genes: MAN1A1 or MAN1C1 or MAN1B1 or MAN1A2
   MetaNetX MNXR101647 Closed in the default model.

65. MAR07316, EC 3.2.1.113
   (alpha-D-mannosyl)6-beta-D-mannosyl-diacetylchitobiosyl-L-asparagine (protein) (B1) + H2O => (alpha-D-mannosyl)5-beta-D-mannosyl-diacetylchitobiosyl-L-asparagine (protein) (B1) + mannose  (Golgi apparatus)
   Genes: MAN1A1 or MAN1C1 or MAN1B1 or MAN1A2
   MetaNetX MNXR101641 Closed in the default model.

66. MAR07312, EC 3.2.1.113
   (alpha-D-mannosyl)7-beta-D-mannosyl-diacetylchitobiosyl-L-asparagine, isoform B (protein) + H2O => (alpha-D-mannosyl)6-beta-D-mannosyl-diacetylchitobiosyl-L-asparagine (protein) (B2) + mannose  (Golgi apparatus)
   Genes: MAN1A1 or MAN1C1 or MAN1B1 or MAN1A2
   MetaNetX MNXR101648 Closed in the default model.

67. MAR07580, EC 3.2.1.51
   H2O + PA6 => 6-deoxy-L-galactose + de-Fuc form of PA6  (extracellular)
   Genes: FUCA2 or FUCA1
   MetaNetX MNXR99684 Closed in the default model.

68. MAR07582, EC 3.2.1.51
   H2O + PA6 => 6-deoxy-L-galactose + de-Fuc form of PA6  (lysosome)
   Genes: FUCA2 or FUCA1
   MetaNetX MNXR99684 Closed in the default model.

69. MAR07574, EC 3.5.1.26
   de-Fuc form of PA6 + H2O => [protein]-L-asparagine + de-Fuc form of PA6 (wo peptide linkage)  (lysosome)
   Genes: AGA
   MetaNetX MNXR100045 Closed in the default model.

70. MAR07575, EC 3.2.1.96
   de-Fuc form of PA6 (wo peptide linkage) + H2O => de-Fuc, GlcNAc removed PA6 (wo peptide linkage) + N-acetylglucosamine  (lysosome)
   Genes: ENGASE
   MetaNetX MNXR97919

71. MAR07576, EC 3.4.16.5, 3.2.1.18, 3.2.1.23
   de-Fuc, GlcNAc removed PA6 (wo peptide linkage) + 2 H2O => l2n2m2mn + 2 N-acetylneuraminate  (lysosome)
   Genes: CTSA or NEU2 or NEU3 or GLB1 or NEU4 or NEU1
   MetaNetX MNXR104385

72. MAR07577, EC 3.1.6.4, 3.2.1.18, 3.2.1.23, 3.4.16.5
   2 H2O + l2n2m2mn => 2 galactose + n2m2mn  (lysosome)
   Genes: CTSA and GALNS and GLB1 and NEU1
   MetaNetX MNXR99944

73. MAR07578, EC 3.2.1.52
   2 H2O + n2m2mn => (alpha-D-mannosyl)2-beta-D-mannosyl-N-acetylglucosamine + 2 N-acetylglucosamine  (lysosome)
   Genes: HEXB or HEXD or HEXA
   MetaNetX MNXR95629

74. MAR07428, EC 3.2.1.24
   (alpha-D-mannosyl)2-beta-D-mannosyl-N-acetylglucosamine + 2 H2O => beta-1,4-mannose-N-acetylglucosamine + 2 mannose  (lysosome)
   Genes: MAN2B2 or MAN2B1 or MAN2C1
   MetaNetX MNXR96148

75. MAR07429, EC 3.2.1.25
   beta-1,4-mannose-N-acetylglucosamine + H2O => mannose + N-acetylglucosamine  (lysosome)
   Genes: MANBA
   MetaNetX MNXR96372

76. MAR07585, EC 3.5.1.26
   H2O + n2m2nmasn => [protein]-L-asparagine + n2m2nm  (lysosome)
   Genes: AGA
   MetaNetX MNXR100043 Closed in the default model.

77. MAR07586
   H2O + n2m2nm => n2m2nmn + N-acetylglucosamine  (lysosome)
   Genes: ENGASE
   MetaNetX MNXR97920 Closed in the default model.

78. MAR07587, EC 3.2.1.52
   3 H2O + n2m2nmn => (alpha-D-mannosyl)2-beta-D-mannosyl-N-acetylglucosamine + 3 N-acetylglucosamine  (lysosome)
   Genes: HEXB or HEXD or HEXA
   MetaNetX MNXR95627 Closed in the default model.

79. MAR01532, EC 2.5.1.10
   PPi + trans,trans,cis-geranyl-geranyl-pp <=> dimethylallyl-PP + farnesyl-PP  (cytosol)
   Genes: GGPS1 or FDPS
   Evidence: PMID 9741684, 9054372
   MetaNetX MNXR103887

80. Farnesyltranstransferase (Trans, Trans, Cis-Geranylgeranyl Diphosphate-Generating), EC 6.3.2.17
   farnesyl-PP + isopentenyl-pPP => PPi + trans,trans,cis-geranyl-geranyl-pp  (cytosol)
   MetaNetX MNXR99666

81. MAR07254, EC 2.5.1.87
   16 isopentenyl-pPP + trans,trans,cis-geranyl-geranyl-pp => dehydrodolichol-diphosphate + 16 PPi  (cytosol)
   Genes: DHDDS
   KEGG R05556; MetaNetX MNXR100138, MNXR109678 Closed in the default model.

82. MAR07258
   dehydrodolichol-diphosphate + H2O => dehydrodolichol-phosphate + H+ + Pi  (cytosol)
   MetaNetX MNXR97229 Closed in the default model.

83. MAR07259
   dehydrodolichol-phosphate + H2O => dehydrodolichol + Pi  (cytosol)
   MetaNetX MNXR97232 Closed in the default model.

84. MAR07260
   dehydrodolichol + H+ + NADPH => dolichol + NADP+  (cytosol)
   MetaNetX MNXR97235 Closed in the default model.